One subsystem of P1_A1 (Mvgnu/glyclact), a genome-scale metabolic model of an organism or community that the file does not name: 3 reactions and 3 genes.
The model file names no subsystems; reactions are grouped by the subsystem or pathway that their identifiers have in BiGG, VMH, KEGG or MetaCyc, so a group may be only a fragment of its pathway.

1. ALAS
   Glycine + H+ + Succinyl-CoA <-> 5-Amino-4-oxopentanoate + CO2 + CoA  (cytosol)

2. Glycine-cleavage complex, EC 1.4.4.2
   Glycine + H+ + Lipoylprotein S2X -> S Aminomethyldihydrolipoylprotein CH6NS2X + CO2  (cytosol)
   Genes: MBNKMGEK_00292 or (MBNKMGEK_00290 and MBNKMGEK_00292)

3. Serine racemase, EC 5.1.1.10, 5.1.1.18
   L-Serine <-> D-Serine  (cytosol)
   Genes: MBNKMGEK_04209

Genes: MBNKMGEK_00292, MBNKMGEK_00290, MBNKMGEK_04209

Subsystem: Glycine, serine and threonine metabolism